Murein Recycling in Lactobacillus salivarius UCC118
Subsystem of EMBL GEMs Lactobacillus salivarius UCC118, a genome-scale metabolic model of Lactobacillus salivarius UCC118. It holds 8 reactions and 2 genes.
The model file names no subsystems; reactions are grouped by the subsystem or pathway that their identifiers have in BiGG, VMH, KEGG or MetaCyc, so a group may be only a fragment of its pathway.

1. D-alanine-D-alanine dipeptidase, EC 3.4.13.22
   D-Alanyl-D-alanine + H2O -> 2 D-Alanine  (cytosol)
   Genes: YP_536261.1

2. Murein D,D-endopeptidase (murein4px4p) (periplasm)
   H2O + Two disacharide linked murein units, tetrapeptide corsslinked tetrapeptide (A2pm->D-ala) (middle of chain) -> Two linked disacharide tetrapeptide murein units (uncrosslinked, middle of chain)  (periplasm)

3. Murein lytic transglycosylase (murein4p4p) (periplasm)
   Two linked disacharide tetrapeptide murein units (uncrosslinked, middle of chain) -> 2 N-Acetyl-D-glucosamine(anhydrous)N-Acetylmuramyl-tetrapeptide  (periplasm)

4. N-Acetyl-D-glucosamine(anhydrous)N-Acetylmuramyl-tetrapeptide amidase (periplasm)
   N-Acetyl-D-glucosamine(anhydrous)N-Acetylmuramyl-tetrapeptide + H2O -> L-alanine-D-glutamate-meso-2,6-diaminoheptanedioate-D-alanine + N-Acetyl-D-glucosamine(anhydrous)N-Acetylmuramic acid  (periplasm)

5. GlcNAc-anhMurNAc transport in via proton symport (periplasm)
   N-Acetyl-D-glucosamine(anhydrous)N-Acetylmuramic acid [periplasm] + H+ [periplasm] -> N-Acetyl-D-glucosamine(anhydrous)N-Acetylmuramic acid [cytosol] + H+ [cytosol]

6. N-Acetyl-D-glucosamine(anhydrous)N-Acetylmuramyl beta -1,4-N-acetylglucosaminidase
   N-Acetyl-D-glucosamine(anhydrous)N-Acetylmuramic acid + H2O -> N-Acetyl-D-glucosamine + 1,6-anhydrous-N-Acetylmuramate  (cytosol)
   Genes: YP_536455.1

7. N-acetylglucosamine kinase, EC 2.7.1.59
   N-Acetyl-D-glucosamine + ATP -> N-Acetyl-D-glucosamine 6-phosphate + ADP + H+  (cytosol)

8. 1,6-anhydrous-N-Acetylmuramate kinase
   1,6-anhydrous-N-Acetylmuramate + ATP + H2O -> N-acetylmuramate 6-phosphate + ADP + H+  (cytosol)

Genes: YP_536455.1, YP_536261.1